One subsystem of blankName (saracardoso/Metabolic_Models), a genome-scale metabolic model of Homo sapiens: 6 reactions and 3 genes.

1. Phenylalanine Transaminase, Mitochondrial, EC 2.6.1.58
   AKG + phenylalanine <=> glutamate + phenylpyruvate  (mitochondria)
   Genes: GOT2 or TAT
   MetaNetX MNXR102631

2. Formation of Phenyl-Lactate, EC 1.1.1.28
   NAD+ + Phenyllactate => H+ + NADH + phenylpyruvate  (cytosol) Closed in the default model.

3. Hydroxylation of 3- (3-Hydroxyphenyl)Propionate, EC 3.1.1.4
   H+ + NADPH + O2 + 3-(3-Hydroxy-Phenyl)Propionate => H2O + NADP+ + 3-(3-Hydroxy-Phenyl)Propionate Hydroxy Derivative  (cytosol)
   Evidence: PMID 11375750

4. Glucuronidation of 3- (3-Hydroxyphenyl)Propionate Hydroxy Derivative
   UDP-glucuronate + 3-(3-Hydroxy-Phenyl)Propionate Hydroxy Derivative => H+ + UDP + 3-(3-Hydroxy-Phenyl)Propionate Hydroxy Derivative Glucuronide  (cytosol)
   Evidence: PMID 11375750

5. Phenylacetate Coenzyme A Ligase, Mitochondrial
   ATP + CoA + phenylacetate => AMP + PPi + phenylacetyl-CoA  (mitochondria) Closed in the default model.

6. Glycine-N-Acetyltransferase
   glycine + phenylacetyl-CoA => CoA + H+ + phenylacetylglycine  (mitochondria)
   Genes: GLYAT
   Evidence: PMID 18854818, 21591676
   Rhea 27853, 27850; MetaNetX MNXR102612 Closed in the default model.

Subsystem: Phenylalanine metabolism